One subsystem of AGORA2 Paraclostridium bifermentans ATCC 638, a genome-scale metabolic model of Paraclostridium bifermentans ATCC 638, version 2.01: 5 reactions and 5 genes.
Reactions are grouped by the subsystem they have in other AGORA2 strains.

reaction | equation | compartment | EC | gene rule | PMID
Methylmalonyl-CoA mutase | Succinyl-CoA <=> (R)-methylmalonyl-CoA(5-) | cytoplasm | 5.4.99.2 | Paraclostridium_bifermentans_ATCC_638__.RAST.CDS.1248 | -
methylmalonyl-CoA epimerase | (R)-methylmalonyl-CoA(5-) <=> (S)-methylmalonyl-CoA(5-) | cytoplasm | 5.1.99.1 | Paraclostridium_bifermentans_ATCC_638__.RAST.CDS.1251 | -
2-Oxobutanoate formate lyase | 2-Oxobutanoate + Coenzyme A => Formate + Propanoyl-CoA | cytoplasm | 2.3.1.54 | Paraclostridium_bifermentans_ATCC_638__.RAST.CDS.2146 or Paraclostridium_bifermentans_ATCC_638__.RAST.CDS.351 | -
Phosphate acetyltransferase | hydrogenphosphate + Propanoyl-CoA => Coenzyme A + Propanoyl phosphate | cytoplasm | 2.3.1.8 | - | -
Propionate kinase | ADP + Propanoyl phosphate <=> ATP + Propionate | cytoplasm | 2.7.2.1 | Paraclostridium_bifermentans_ATCC_638__.RAST.CDS.2666 | -

Subsystem: Propanoate metabolism